A KEGG organism pathway
Organism: Brachybacterium avium (Prokaryotes > Bacteria > Actinomycetota > Brachybacterium)
Genes are placed on KEGG's reference pathway by orthology. The organism may not use every step.
Only part of this genome's gene assignments is listed here.

## Reaction sequence 1
Step 1: Glycine + Lipoylprotein <=> [Protein]-S8-aminomethyldihydrolipoyllysine + CO2 (R03425, EC 1.4.4.2). Catalysed by glycine cleavage system P protein (glycine dehydrogenase): gcvP (CFK39_14155).
Step 2: [Protein]-S8-aminomethyldihydrolipoyllysine + Tetrahydrofolate <=> Dihydrolipoylprotein + 5,10-Methylenetetrahydrofolate + Ammonia (R04125, EC 2.1.2.10). Catalysed by glycine cleavage system T protein (aminomethyltransferase): gcvT (CFK39_14145).
Step 3: Dihydrolipoylprotein => Lipoylprotein. Dihydrolipoylprotein + NAD+ <=> Lipoylprotein + NADH + H+ (R03815, EC 1.8.1.4). Catalysed by dihydrolipoyl dehydrogenase: lpdA (CFK39_00735).
Step 4: From the substrate of step 2: Glycine + Tetrahydrofolate => Ammonia + 5,10-Methylenetetrahydrofolate. Glycine + Tetrahydrofolate + NAD+ <=> 5,10-Methylenetetrahydrofolate + Ammonia + CO2 + NADH + H+ (R01221, EC 1.4.1.27). Catalysed by glycine cleavage system P protein (glycine dehydrogenase): gcvP; dihydrolipoyl dehydrogenase: lpdA; glycine cleavage system T protein (aminomethyltransferase): gcvT; glycine cleavage system H protein: gcvH (CFK39_14150).

## Reaction sequence 2
Step 1: L-Serine => O-Acetyl-L-serine. L-Serine + Acetyl-CoA <=> O-Acetyl-L-serine + CoA (R00586, EC 2.3.1.30). Catalysed by serine O-acetyltransferase: cysE (CFK39_14120).
Step 2: O-Acetyl-L-serine + Hydrogen sulfide => L-Cysteine. O-Acetyl-L-serine + Hydrogen sulfide <=> L-Cysteine + Acetate (R00897, EC 2.5.1.47). Catalysed by cysteine synthase: CFK39_07450, cysK (CFK39_14115).

## Reaction sequence 3 (genes listed for only part of it)
Step 1: CO2 + D-Ribulose 1,5-bisphosphate => 3-Phospho-D-glycerate. Reaction R00024.
Step 2: 3-Phospho-D-glycerate <=> 3-Phospho-D-glyceroyl phosphate. ATP + 3-Phospho-D-glycerate <=> ADP + 3-Phospho-D-glyceroyl phosphate (R01512, EC 2.7.2.3). Catalysed by phosphoglycerate kinase: pgk (CFK39_00105).
Step 3: 3-Phospho-D-glyceroyl phosphate <=> D-Glyceraldehyde 3-phosphate. D-Glyceraldehyde 3-phosphate + Orthophosphate + NAD+ <=> 3-Phospho-D-glyceroyl phosphate + NADH + H+ (R01061, EC 1.2.1.12). Catalysed by glyceraldehyde 3-phosphate dehydrogenase (phosphorylating): gap (CFK39_00100).
Step 4: D-Glyceraldehyde 3-phosphate <=> Glycerone phosphate. Reaction R01015.
Step 5: D-Glyceraldehyde 3-phosphate + Glycerone phosphate <=> D-Fructose 1,6-bisphosphate. D-Fructose 1,6-bisphosphate <=> Glycerone phosphate + D-Glyceraldehyde 3-phosphate (R01068, EC 4.1.2.13). Catalysed by fructose-bisphosphate aldolase, class II: CFK39_05410.
Step 6: D-Fructose 1,6-bisphosphate => D-Fructose 6-phosphate. D-Fructose 1,6-bisphosphate + H2O <=> D-Fructose 6-phosphate + Orthophosphate (R00762, EC 3.1.3.11). Catalysed by fructose-1,6-bisphosphatase II: glpX (CFK39_09115).
Step 7: D-Fructose 6-phosphate + D-Glyceraldehyde 3-phosphate <=> D-Erythrose 4-phosphate + D-Xylulose 5-phosphate. Reaction R01067.
Step 8: D-Erythrose 4-phosphate + Glycerone phosphate => Sedoheptulose 1,7-bisphosphate. Sedoheptulose 1,7-bisphosphate <=> Glycerone phosphate + D-Erythrose 4-phosphate (R01829, EC 4.1.2.13). Catalysed by fructose-bisphosphate aldolase, class II: CFK39_05410.
Step 9: From the product of step 7: D-Erythrose 4-phosphate + D-Fructose 6-phosphate <=> Sedoheptulose 7-phosphate + D-Glyceraldehyde 3-phosphate. Sedoheptulose 7-phosphate + D-Glyceraldehyde 3-phosphate <=> D-Erythrose 4-phosphate + D-Fructose 6-phosphate (R08575, EC 2.2.1.2). Catalysed by transaldolase: tal (CFK39_00130).
Step 10: From the product of step 8: Sedoheptulose 1,7-bisphosphate => Sedoheptulose 7-phosphate. Reaction R01845.
Step 11: Sedoheptulose 7-phosphate + D-Glyceraldehyde 3-phosphate <=> D-Ribose 5-phosphate + D-Xylulose 5-phosphate. Reaction R01641.
Step 12: D-Ribose 5-phosphate <=> D-Ribulose 5-phosphate. Reaction R01056.
Step 13: From the product of step 11: D-Xylulose 5-phosphate <=> D-Ribulose 5-phosphate. D-Ribulose 5-phosphate <=> D-Xylulose 5-phosphate (R01529, EC 5.1.3.1). Catalysed by ribulose-phosphate 3-epimerase: rpe (CFK39_00565).
Step 14: D-Ribulose 5-phosphate => D-Ribulose 1,5-bisphosphate. Reaction R01523.

## Reaction sequence 4 (genes listed for only part of it)
Step 1: beta-D-Glucose 6-phosphate => D-Glucono-1,5-lactone 6-phosphate. beta-D-Glucose 6-phosphate + NADP+ <=> D-Glucono-1,5-lactone 6-phosphate + NADPH + H+ (R02736, EC 1.1.1.363, 1.1.1.49). Catalysed by glucose-6-phosphate 1-dehydrogenase: CFK39_00125. Alternatively: beta-D-Glucose 6-phosphate + NAD+ <=> D-Glucono-1,5-lactone 6-phosphate + NADH + H+ (R10907, EC 1.1.1.363, 1.1.1.388). Catalysed by glucose-6-phosphate 1-dehydrogenase: CFK39_00125; NAD+ dependent glucose-6-phosphate dehydrogenase: CFK39_02265.
Step 2: D-Glucono-1,5-lactone 6-phosphate => 6-Phospho-D-gluconate. D-Glucono-1,5-lactone 6-phosphate + H2O <=> 6-Phospho-D-gluconate (R02035, EC 3.1.1.31). Catalysed by 6-phosphogluconolactonase: CFK39_04415.
Step 3: 6-Phospho-D-gluconate => D-Ribulose 5-phosphate. Reaction R01528 or R10221.

## Reaction sequence 5 (genes listed for only part of it)
Step 1: Oxaloacetate + Acetyl-CoA <=> Citrate. Citrate + CoA <=> Acetyl-CoA + H2O + Oxaloacetate (R00351, EC 2.3.3.1). Catalysed by citrate synthase: CFK39_13550.
Step 2: Citrate => Isocitrate. Citrate <=> cis-Aconitate + H2O (R01325, EC 4.2.1.3). Catalysed by aconitate hydratase A / 2-methylisocitrate dehydratase: acnA (CFK39_15235). Then: Isocitrate <=> cis-Aconitate + H2O (R01900, EC 4.2.1.3). Catalysed by aconitate hydratase A / 2-methylisocitrate dehydratase: acnA. Alternatively: Citrate <=> Isocitrate (R01324, EC 4.2.1.3). Catalysed by aconitate hydratase A / 2-methylisocitrate dehydratase: acnA.
Step 3: Isocitrate => 2-Oxoglutarate. Reaction R01899 then R00268 or R00267 or R00709.

## Further reactions
- Acetyl-CoA => Malonyl-CoA. ATP + Acetyl-CoA + HCO3- <=> ADP + Orthophosphate + Malonyl-CoA (R00742, EC 6.4.1.2). Catalysed by acetyl-CoA/propionyl-CoA/long-chain acyl-CoA carboxylase, biotin carboxylase, biotin carboxyl carrier protein: CFK39_02935.
- Propanoyl-CoA => (S)-Methylmalonyl-CoA. ATP + Propanoyl-CoA + HCO3- <=> ADP + Orthophosphate + (S)-Methylmalonyl-CoA (R01859, EC 6.4.1.3). Catalysed by acetyl-CoA/propionyl-CoA/long-chain acyl-CoA carboxylase, biotin carboxylase, biotin carboxyl carrier protein: CFK39_02935.
- Succinate <=> Fumarate. Quinone + Succinate <=> Hydroquinone + Fumarate (R02164, EC 1.3.5.1). Catalysed by succinate dehydrogenase iron-sulfur subunit: CFK39_00245; succinate dehydrogenase cytochrome b subunit: CFK39_00235; succinate dehydrogenase membrane anchor subunit: CFK39_03030.
- Fumarate <=> (S)-Malate. (S)-Malate <=> Fumarate + H2O (R01082, EC 4.2.1.2). Catalysed by fumarate hydratase, class II: aspA (CFK39_03875).
- Crotonoyl-CoA <=> (S)-3-Hydroxybutanoyl-CoA. (S)-3-Hydroxybutanoyl-CoA <=> Crotonoyl-CoA + H2O (R03026, EC 4.2.1.150). Catalysed by short-chain-enoyl-CoA hydratase: CFK39_10295, CFK39_10825.
- Acetoacetyl-CoA <=> Acetyl-CoA. 2 Acetyl-CoA <=> CoA + Acetoacetyl-CoA (R00238, EC 2.3.1.9). Catalysed by acetyl-CoA C-acetyltransferase: CFK39_04860, CFK39_07505.
- alpha-D-Glucose => alpha-D-Glucose 6-phosphate. ATP + alpha-D-Glucose <=> ADP + alpha-D-Glucose 6-phosphate (R01786, EC 2.7.1.2). Catalysed by glucokinase: CFK39_08610, CFK39_12090, CFK39_15065.
- Phosphoenolpyruvate => Pyruvate. ATP + Pyruvate <=> ADP + Phosphoenolpyruvate (R00200, EC 2.7.1.40). Catalysed by pyruvate kinase: pyk (CFK39_15435).
- Hydrogen peroxide => Oxygen. 2 Hydrogen peroxide <=> Oxygen + 2 H2O (R00009, EC 1.11.1.6). Catalysed by catalase: CFK39_05035.
- Acetate => Acetyl-CoA. ATP + Acetate + CoA <=> AMP + Diphosphate + Acetyl-CoA (R00235, EC 6.2.1.1). Catalysed by acetyl-CoA synthetase: acs (CFK39_14280).
- Propanoyl-CoA => Propenoyl-CoA. Propanoyl-CoA + Oxygen <=> Propenoyl-CoA + Hydrogen peroxide (R12356, EC 1.3.3.6). Catalysed by acyl-CoA oxidase: CFK39_04115.
- O-Phospho-L-serine => L-Serine. O-Phospho-L-serine + H2O <=> L-Serine + Orthophosphate (R00582, EC 3.1.3.3). Catalysed by phosphoserine phosphatase: serB (CFK39_00455).
- (Z)-But-2-ene-1,2,3-tricarboxylate <=> (2S,3R)-3-Hydroxybutane-1,2,3-tricarboxylate. (2S,3R)-3-Hydroxybutane-1,2,3-tricarboxylate <=> (Z)-But-2-ene-1,2,3-tricarboxylate + H2O (R04425, EC 4.2.1.99). Catalysed by aconitate hydratase A / 2-methylisocitrate dehydratase: acnA.
- (S)-Malate <=> Acetyl-CoA + Glyoxylate. (S)-Malate + CoA <=> Acetyl-CoA + H2O + Glyoxylate (R00472, EC 2.3.3.9). Catalysed by malate synthase: CFK39_12170.
- Pyruvate => Acetyl-CoA. Pyruvate + CoA + NAD+ <=> Acetyl-CoA + CO2 + NADH + H+ (R00209, EC 1.2.1.104). Catalysed by pyruvate dehydrogenase E1 component: aceE (CFK39_00885), aceE (CFK39_12185); dihydrolipoyl dehydrogenase: lpdA; pyruvate dehydrogenase E2 component (dihydrolipoyllysine-residue acetyltransferase): sucB (CFK39_00740).
- Butanoyl-CoA => Crotonoyl-CoA. Butanoyl-CoA + FAD <=> FADH2 + Crotonoyl-CoA (R01175, EC 1.3.3.6). Catalysed by acyl-CoA oxidase: CFK39_04115.
- 2-Oxoglutarate => Succinyl-CoA. 2-Oxoglutarate + CoA + NAD+ <=> Succinyl-CoA + CO2 + NADH + H+ (R08549, EC 1.2.1.105). Catalysed by dihydrolipoyl dehydrogenase: lpdA.
- L-Serine => Ammonia + Pyruvate. L-Serine <=> Pyruvate + Ammonia (R00220, EC 4.3.1.19). Catalysed by threonine dehydratase: CFK39_12630.
- Formaldehyde => Formate. Formaldehyde + NAD+ + H2O <=> Formate + NADH + H+ (R00604, EC 1.2.1.46). Catalysed by glutathione-independent formaldehyde dehydrogenase: fdhA (CFK39_08080).

## Other genes on the map
- prpB (CFK39_13955): methylisocitrate lyase [K03417; EC 4.1.3.30]

The pathway described above: Carbon metabolism - Brachybacterium avium
KEGG pathway brv01200
Class: Pathway map

Carbon metabolism is the most basic aspect of life. This map presents an overall view of central carbon metabolism, where the number of carbons is shown for each compound denoted by a circle, excluding a cofactor (CoA, CoM, THF, or THMPT) that is replaced by an asterisk. The map contains carbon utilization pathways of glycolysis (map00010), pentose phosphate pathway (map00030), and citrate cycle (map00020), and six known carbon fixation pathways (map00710 and map00720) as well as some pathways of methane metabolism (map00680). The six carbon fixation pathways are: (1) reductive pentose phosphate cycle (Calvin cycle) in plants and cyanobacteria that perform oxygenic photosynthesis, (2) reductive citrate cycle in photosynthetic green sulfur bacteria and some chemolithoautotrophs, (3) 3-hydroxypropionate bi-cycle in photosynthetic green nonsulfur bacteria, two variants of 4-hydroxybutyrate pathways in Crenarchaeota called (4) hydroxypropionate-hydroxybutyrate cycle and (5) dicarboxylate-hydroxybutyrate cycle, and (6) reductive acetyl-CoA pathway in methanogenic bacteria.

## Modules complete in this genome
- Cysteine biosynthesis, serine => cysteine (M00021)
- Glycolysis, core module involving three-carbon compounds (M00002)
- Glycolysis (Embden-Meyerhof pathway), glucose => pyruvate (M00001)
- Pentose phosphate pathway, non-oxidative phase, fructose-6P => ribose-5P (M00007)
- Glycine cleavage system (M00621)
- Pyruvate oxidation, pyruvate => acetyl-CoA (M00307)
